One subsystem of AGORA2 Staphylococcus aureus A8819, a genome-scale metabolic model of Staphylococcus aureus A8819, version 2.01: 185 reactions and 146 genes (part 1 of 2).

1. 2-Oxobutanoate transport via proton symport, reversible
   2-Oxobutanoate [extracellular space] + H+ [extracellular space] <-> 2-Oxobutanoate [cytosol] + H+ [cytosol]

2. Acetaldehyde Reversible Transport
   Acetaldehyde [extracellular space] <-> Acetaldehyde [cytosol]
   MetaNetX MNXR95212

3. N-Acetyl-D-glucosamine transport via PEP:Pyr PTS, EC 2.7.1.69
   N-acetyl-D-glucosamine [extracellular space] + Phosphoenolpyruvate [cytosol] -> N-acetyl-D-glucosamine 6-phosphate(2-) [cytosol] + Pyruvate [cytosol]
   Genes: (SMAG_RS08120 or SMAG_RS10565) and SMAG_RS09830 and unknown gene and (SMAG_RS08120 or SMAG_RS10565)
   MetaNetX MNXR81468

4. N-acetylneuraminic acid uptake via ABC transporter
   N-acetylneuraminate [extracellular space] + ATP [cytosol] + H2O [cytosol] -> N-acetylneuraminate [cytosol] + ADP [cytosol] + H+ [cytosol] + phosphate [cytosol]

5. R acetoin diffusion
   (R)-Acetoin [extracellular space] <-> (R)-Acetoin [cytosol]

6. acetate transporter
   Acetate [extracellular space] <-> Acetate [cytosol]

7. Adenosine Transport Cnt3
   Adenosine [extracellular space] + H+ [extracellular space] <-> Adenosine [cytosol] + H+ [cytosol]
   Genes: SMAG_RS14730
   MetaNetX MNXR491

8. 2-oxoglutarate reversible transport via symport
   2-Oxoglutarate [extracellular space] + H+ [extracellular space] <-> 2-Oxoglutarate [cytosol] + H+ [cytosol]
   Genes: SMAG_RS14475
   MetaNetX MNXR599

9. L-alanyl-L-aspartate transport via ABC system
   L-alanyl-L-aspartate [extracellular space] + ATP [cytosol] + H2O [cytosol] -> ADP [cytosol] + L-alanyl-L-aspartate [cytosol] + H+ [cytosol] + phosphate [cytosol]
   Genes: (SMAG_RS0103945 or SMAG_RS09385) or (SMAG_RS09395 or SMAG_RS09365) or (SMAG_RS09380 or SMAG_RS0103940) or SMAG_RS06330 or (SMAG_RS09375 or SMAG_RS07980 or SMAG_RS09370)
   MetaNetX MNXR66728

10. L-alanyl-L-glutamine transport via ABC system
   L-alanyl-L-glutamine [extracellular space] + ATP [cytosol] + H2O [cytosol] -> ADP [cytosol] + L-alanyl-L-glutamine [cytosol] + H+ [cytosol] + phosphate [cytosol]
   Genes: (SMAG_RS09385 or SMAG_RS0103945) or (SMAG_RS09365 or SMAG_RS09395) or (SMAG_RS09380 or SMAG_RS0103940) or SMAG_RS06330 or (SMAG_RS09375 or SMAG_RS07980 or SMAG_RS09370)
   MetaNetX MNXR66733

11. L-alanyl-L-glutamate transport via ABC system
   L-alanyl-L-glutamate [extracellular space] + ATP [cytosol] + H2O [cytosol] -> ADP [cytosol] + L-alanyl-L-glutamate [cytosol] + H+ [cytosol] + phosphate [cytosol]
   Genes: (SMAG_RS09385 or SMAG_RS0103945) or (SMAG_RS09395 or SMAG_RS09365) or (SMAG_RS09380 or SMAG_RS0103940) or SMAG_RS06330 or (SMAG_RS09370 or SMAG_RS07980 or SMAG_RS09375)
   MetaNetX MNXR27782

12. L-alanylglycine transport via ABC system
   L-alanylglycine [extracellular space] + ATP [cytosol] + H2O [cytosol] -> ADP [cytosol] + L-alanylglycine [cytosol] + H+ [cytosol] + phosphate [cytosol]
   Genes: (SMAG_RS09385 or SMAG_RS0103945) or (SMAG_RS09365 or SMAG_RS09395) or (SMAG_RS09380 or SMAG_RS0103940) or SMAG_RS06330 or (SMAG_RS07980 or SMAG_RS09370 or SMAG_RS09375)
   MetaNetX MNXR66734

13. L-alanyl-L-histidine transport via ABC system
   L-alanyl-L-histidine [extracellular space] + ATP [cytosol] + H2O [cytosol] -> ADP [cytosol] + L-alanyl-L-histidine [cytosol] + H+ [cytosol] + phosphate [cytosol]
   Genes: (SMAG_RS09385 or SMAG_RS0103945) or (SMAG_RS09365 or SMAG_RS09395) or (SMAG_RS09380 or SMAG_RS0103940) or SMAG_RS06330 or (SMAG_RS09370 or SMAG_RS07980 or SMAG_RS09375)
   MetaNetX MNXR66735

14. L-alanyl-L-leucine transport via ABC system
   L-alanyl-L-leucine [extracellular space] + ATP [cytosol] + H2O [cytosol] -> ADP [cytosol] + L-alanyl-L-leucine [cytosol] + H+ [cytosol] + phosphate [cytosol]
   Genes: (SMAG_RS0103945 or SMAG_RS09385) or (SMAG_RS09365 or SMAG_RS09395) or (SMAG_RS0103940 or SMAG_RS09380) or SMAG_RS06330 or (SMAG_RS07980 or SMAG_RS09370 or SMAG_RS09375)
   MetaNetX MNXR66736

15. Transport of Alanine via Pat4
   L-alanine [extracellular space] <-> L-alanine [cytosol]
   Genes: 553580.3.270.peg or 553580.3.1149.peg

16. L-alanyl-L-threonine transport via ABC system
   L-alanyl-L-threonine [extracellular space] + ATP [cytosol] + H2O [cytosol] -> ADP [cytosol] + L-alanyl-L-threonine [cytosol] + H+ [cytosol] + phosphate [cytosol]
   Genes: (SMAG_RS0103945 or SMAG_RS09385) or (SMAG_RS09365 or SMAG_RS09395) or (SMAG_RS0103940 or SMAG_RS09380) or SMAG_RS06330 or (SMAG_RS09375 or SMAG_RS09370 or SMAG_RS07980)
   MetaNetX MNXR79909

17. L-alanine transport in via proton symport
   L-alanine [extracellular space] + H+ [extracellular space] -> L-alanine [cytosol] + H+ [cytosol]
   Genes: SMAG_RS11875

18. Alanine-Sodium Symporter
   L-alanine [extracellular space] + Sodium [extracellular space] -> L-alanine [cytosol] + Sodium [cytosol]
   Genes: SMAG_RS09480
   MetaNetX MNXR95692

19. arbutin transport via PEP:Pyr PTS
   Arbutin [extracellular space] + Phosphoenolpyruvate [cytosol] -> Arbutin 6-phosphate [cytosol] + Pyruvate [cytosol]
   Genes: unknown genes and SMAG_RS09830 and unknown gene
   MetaNetX MNXR27756

20. L-arabinose transport via ABC system, EC 3.6.3.17
   L-arabinose [extracellular space] + ATP [cytosol] + H2O [cytosol] -> ADP [cytosol] + L-arabinose [cytosol] + H+ [cytosol] + phosphate [cytosol]
   Genes: SMAG_RS07865
   MetaNetX MNXR774

21. L-arginine transport via ABC system, EC 3.6.3.21
   L-arginine [extracellular space] + ATP [cytosol] + H2O [cytosol] -> ADP [cytosol] + L-arginine [cytosol] + H+ [cytosol] + phosphate [cytosol]
   Genes: 553580.3.1312_30.peg
   MetaNetX MNXR785

22. Y+Lat2 Utilized Transport
   L-arginine [extracellular space] + Ornithine [cytosol] <-> L-arginine [cytosol] + Ornithine [extracellular space]
   Genes: 553580.3.1929.peg or 553580.3.2247.peg or 553580.3.475.peg
   MetaNetX MNXR30738

23. arsenobetaine transport in via ABC system
   Arsenobetaine [extracellular space] + ATP [cytosol] + H2O [cytosol] -> ADP [cytosol] + Arsenobetaine [cytosol] + H+ [cytosol] + phosphate [cytosol]
   Genes: unknown gene and SMAG_RS12555 and unknown gene
   MetaNetX MNXR79898

24. arsenobetaine transport in via proton symport
   Arsenobetaine [extracellular space] + H+ [extracellular space] <-> Arsenobetaine [cytosol] + H+ [cytosol]
   Genes: SMAG_RS04910 or SMAG_RS11840
   MetaNetX MNXR79899

25. arsenite transport via diffusion
   arsenite [extracellular space] <-> arsenite [cytosol]
   Genes: SMAG_RS10795
   MetaNetX MNXR854

26. Arsenate transport via permease
   arsenate [extracellular space] <-> arsenate [cytosol]
   Genes: SMAG_RS10795
   MetaNetX MNXR66725

27. L-aspartate reversible transport via proton symport
   L-aspartate [extracellular space] + H+ [extracellular space] <-> L-aspartate [cytosol] + H+ [cytosol]
   Genes: SMAG_RS05885
   MetaNetX MNXR873

28. Biotin transport via ABC system
   ATP [cytosol] + Biotin [extracellular space] + H2O [cytosol] -> ADP [cytosol] + Biotin [cytosol] + H+ [cytosol] + phosphate [cytosol]
   MetaNetX MNXR27598

29. Benzamide transport via proton symport
   Benzamide [extracellular space] + H+ [extracellular space] <-> Benzamide [cytosol] + H+ [cytosol]

30. beta-glucuronidase reaction product export Benzoate
   benzoate [cytosol] -> benzoate [extracellular space]

31. Calcium transport via proton antiport, irreversible
   calcium(2+) [extracellular space] + H+ [cytosol] -> calcium(2+) [cytosol] + H+ [extracellular space]
   MetaNetX MNXR1036

32. cadmium transport out via ABC system, EC 3.6.3.3, 3.6.3.46
   ATP [cytosol] + Cadmium [cytosol] + H2O [cytosol] -> ADP [cytosol] + Cadmium [extracellular space] + H+ [cytosol] + phosphate [cytosol]
   Genes: SMAG_RS06770
   MetaNetX MNXR19981

33. L-cysteinylglycine transport via ABC system
   ATP [cytosol] + L-cysteinylglycine [extracellular space] + H2O [cytosol] -> ADP [cytosol] + L-cysteinylglycine [cytosol] + H+ [cytosol] + phosphate [cytosol]
   Genes: (SMAG_RS0103945 or SMAG_RS09385) or (SMAG_RS09395 or SMAG_RS09365) or (SMAG_RS09380 or SMAG_RS0103940) or SMAG_RS06330 or (SMAG_RS09370 or SMAG_RS07980 or SMAG_RS09375)
   MetaNetX MNXR1130

34. choline transport via ABC system
   ATP [cytosol] + Choline [extracellular space] + H2O [cytosol] -> ADP [cytosol] + Choline [cytosol] + H+ [cytosol] + phosphate [cytosol]
   Genes: (SMAG_RS06220 and SMAG_RS06225 and SMAG_RS06230 and SMAG_RS06215) or SMAG_RS12560
   MetaNetX MNXR1145

35. choline transport via proton symport, reversible
   Choline [extracellular space] + H+ [extracellular space] <-> Choline [cytosol] + H+ [cytosol]
   Genes: SMAG_RS07050
   MetaNetX MNXR1146

36. Choline ABC transport
   ATP [cytosol] + Choline sulfate [extracellular space] + H2O [cytosol] -> ADP [cytosol] + Choline sulfate [cytosol] + H+ [cytosol] + phosphate [cytosol]
   Genes: SMAG_RS06215 and SMAG_RS06220 and SMAG_RS06225 and SMAG_RS06230
   MetaNetX MNXR1157

37. CO2 Transporter via Diffusion
   CO2 [extracellular space] <-> CO2 [cytosol]
   MetaNetX MNXR96810

38. cobalt transport in/out via permease (no H+)
   Co2+ [cytosol] <-> Co2+ [extracellular space]
   Genes: SMAG_RS05855 or SMAG_RS05695
   MetaNetX MNXR82021

39. L-carnitine transport via ABC system
   ATP [cytosol] + L-Carnitine [extracellular space] + H2O [cytosol] -> ADP [cytosol] + L-Carnitine [cytosol] + H+ [cytosol] + phosphate [cytosol]
   Genes: SMAG_RS06215 and SMAG_RS06225 and SMAG_RS06220 and SMAG_RS06230
   MetaNetX MNXR93923

40. Crotono-betaine ABC transport
   ATP [cytosol] + crotonobetaine [extracellular space] + H2O [cytosol] -> ADP [cytosol] + crotonobetaine [cytosol] + H+ [cytosol] + phosphate [cytosol]
   Genes: unknown gene and SMAG_RS12555 and unknown gene
   MetaNetX MNXR1315

41. L-cysteine transport via ABC system, EC 3.6.3.21
   ATP [cytosol] + L-cysteine [extracellular space] + H2O [cytosol] -> ADP [cytosol] + L-cysteine [cytosol] + H+ [cytosol] + phosphate [cytosol]
   Genes: SMAG_RS06030
   MetaNetX MNXR1366

42. cytidine transport in via proton symport
   Cytidine [extracellular space] + H+ [extracellular space] -> Cytidine [cytosol] + H+ [cytosol]
   Genes: SMAG_RS14730
   MetaNetX MNXR97044

43. Cytidine Transport in via Sodium Symport
   Cytidine [extracellular space] + Sodium [extracellular space] -> Cytidine [cytosol] + Sodium [cytosol]
   Genes: SMAG_RS08340
   MetaNetX MNXR97045

44. diacetyl transport out via proton antiport
   Diacetyl [cytosol] + H+ [extracellular space] -> Diacetyl [extracellular space] + H+ [cytosol]

45. deoxyadenosine transport in via proton symport reversible
   2-deoxyadenosine [extracellular space] + H+ [extracellular space] <-> 2-deoxyadenosine [cytosol] + H+ [cytosol]
   Genes: unknown gene and SMAG_RS14730
   MetaNetX MNXR1406

46. D-Alanine Transport via Proton Symport
   D-alanine [extracellular space] + H+ [extracellular space] <-> D-alanine [cytosol] + H+ [cytosol]
   Genes: (SMAG_RS10410 or SMAG_RS06170) or SMAG_RS11875 or ((SMAG_RS06170 or SMAG_RS10410) and unknown gene)
   MetaNetX MNXR97135

47. deoxycytidine transport in via proton symport reversible
   Deoxycytidine [extracellular space] + H+ [extracellular space] <-> Deoxycytidine [cytosol] + H+ [cytosol]
   Genes: SMAG_RS14730
   MetaNetX MNXR1480

48. Gemcitabine (2,2-difluorodeoxycytidine) Purine nucleoside ABC transporter
   ATP [cytosol] + Gemcitabine [extracellular space] + H2O [cytosol] -> ADP [cytosol] + Gemcitabine [cytosol] + H+ [cytosol] + phosphate [cytosol]

49. 2,2-Difluorodeoxyuridine export
   2,2-Difluorodeoxyuridine [cytosol] -> 2,2-Difluorodeoxyuridine [extracellular space]

50. deoxyguanosine transport in via proton symport
   Deoxyguanosine [extracellular space] + H+ [extracellular space] -> Deoxyguanosine [cytosol] + H+ [cytosol]
   Genes: SMAG_RS14730
   MetaNetX MNXR1529

51. deoxyinosine transport in via proton symport
   Deoxyinosine [extracellular space] + H+ [extracellular space] -> Deoxyinosine [cytosol] + H+ [cytosol]
   Genes: SMAG_RS14730
   MetaNetX MNXR1603

52. Deoxyribose transport via ABC system
   ATP [cytosol] + 2-deoxy-D-ribose [extracellular space] + H2O [cytosol] -> ADP [cytosol] + 2-deoxy-D-ribose [cytosol] + H+ [cytosol] + phosphate [cytosol]
   Genes: unknown gene and SMAG_RS08140 and unknown genes
   MetaNetX MNXR53371

53. d_Serine transport via proton symport
   H+ [extracellular space] + D-serine [extracellular space] <-> H+ [cytosol] + D-serine [cytosol]
   Genes: SMAG_RS06170 or SMAG_RS10410
   MetaNetX MNXR1803

54. deoxyuridine transport in via proton symport
   Deoxyuridine [extracellular space] + H+ [extracellular space] -> Deoxyuridine [cytosol] + H+ [cytosol]
   Genes: SMAG_RS14730
   MetaNetX MNXR1815

55. D-Lactate Transport via Proton Symport
   H+ [extracellular space] + D-lactate [extracellular space] <-> H+ [cytosol] + D-lactate [cytosol]
   MetaNetX MNXR97838

56. ethanol reversible transport via proton symport
   Ethanol [extracellular space] + H+ [extracellular space] <-> Ethanol [cytosol] + H+ [cytosol]

57. Fucose 1-phosphate transport via phosphate antiport
   L-Fucose 1-phosphate [extracellular space] + 2 phosphate [cytosol] <-> L-Fucose 1-phosphate [cytosol] + 2 phosphate [extracellular space]
   Genes: SMAG_RS07905
   MetaNetX MNXR2335

58. iron (II) transport via ABC system
   ATP [cytosol] + Fe2+ [extracellular space] + H2O [cytosol] -> ADP [cytosol] + Fe2+ [cytosol] + H+ [cytosol] + phosphate [cytosol]
   Genes: SMAG_RS06885 or SMAG_RS06730
   MetaNetX MNXR2211

59. iron (III) transport via ABC system, EC 3.6.3.30
   ATP [cytosol] + Fe3+ [extracellular space] + H2O [cytosol] -> ADP [cytosol] + Fe3+ [cytosol] + H+ [cytosol] + phosphate [cytosol]
   MetaNetX MNXR2227

60. iron III transport
   Fe3+ [extracellular space] -> Fe3+ [cytosol]
   Genes: SMAG_RS08495 and SMAG_RS08500
   MetaNetX MNXR2228

61. Ferrichrome transport via ABC module
   ATP [cytosol] + Ferrichrome [extracellular space] + H2O [cytosol] -> ADP [cytosol] + Ferrichrome [cytosol] + H+ [cytosol] + phosphate [cytosol]
   Genes: (SMAG_RS12630 and SMAG_RS12625 and (SMAG_RS12620 or SMAG_RS12615)) or unknown genes and SMAG_RS17320) or (SMAG_RS18265 and SMAG_RS18260) or (SMAG_RS18270 or SMAG_RS09605 or SMAG_RS07380)
   MetaNetX MNXR2233

62. iron (III) dicitrate transport via ABC system
   ATP [cytosol] + 2 Citrate [extracellular space] + Fe3+ [extracellular space] + H2O [cytosol] -> ADP [cytosol] + 2 Citrate [cytosol] + Fe3+ [cytosol] + H+ [cytosol] + phosphate [cytosol]
   Genes: SMAG_RS15175
   MetaNetX MNXR2236

63. Folate Transport by ABCa11
   ATP [cytosol] + Folate [cytosol] + H2O [cytosol] -> ADP [cytosol] + Folate [extracellular space] + H+ [cytosol] + phosphate [cytosol]
   Genes: 553580.3.44_27.peg

64. formate transport in via proton symport
   Formate [extracellular space] + H+ [extracellular space] <-> Formate [cytosol] + H+ [cytosol]
   Genes: SMAG_RS08295 or SMAG_RS05980
   MetaNetX MNXR2278

65. D-fructose transport via PEP:Pyr PTS
   D-Fructose [extracellular space] + Phosphoenolpyruvate [cytosol] -> D-Fructose 1-phosphate [cytosol] + Pyruvate [cytosol]
   Genes: SMAG_RS12445 and SMAG_RS12445 and unknown gene and SMAG_RS09830 and SMAG_RS12445
   MetaNetX MNXR82881

66. Glucose-6-phosphate transport via phosphate antiport
   D-Glucose 6-phosphate [extracellular space] + 2 phosphate [cytosol] -> D-Glucose 6-phosphate [cytosol] + 2 phosphate [extracellular space]
   Genes: SMAG_RS07905
   MetaNetX MNXR69086

67. Galactitol transport via PEP:Pyr PTS
   galactitol [extracellular space] + Phosphoenolpyruvate [cytosol] -> Galactitol 1-phosphate [cytosol] + Pyruvate [cytosol]
   Genes: SMAG_RS08020 and SMAG_RS08025 and SMAG_RS08030 and unknown gene and SMAG_RS09830
   MetaNetX MNXR2532

68. D-galactose transport via ABC system, EC 3.6.3.17
   ATP [cytosol] + D-Galactose [extracellular space] + H2O [cytosol] -> ADP [cytosol] + D-Galactose [cytosol] + H+ [cytosol] + phosphate [cytosol]
   MetaNetX MNXR50923

69. D-glucosamine transport via PEP:Pyr PTS
   D-Glucosamine [extracellular space] + Phosphoenolpyruvate [cytosol] -> D-Glucosamine 6-phosphate [cytosol] + Pyruvate [cytosol]
   Genes: unknown gene and SMAG_RS09830
   MetaNetX MNXR2545

70. gbbtn[c] ABC transport
   ATP [cytosol] + gamma-butyrobetaine [extracellular space] + H2O [cytosol] -> ADP [cytosol] + gamma-butyrobetaine [cytosol] + H+ [cytosol] + phosphate [cytosol]
   Genes: unknown gene and SMAG_RS12555 and unknown gene
   MetaNetX MNXR93926

71. D-gluconate transport via proton symport, reversible
   D-gluconate [extracellular space] + H+ [extracellular space] <-> D-gluconate [cytosol] + H+ [cytosol]
   Genes: SMAG_RS06500
   MetaNetX MNXR2667

72. D-glucose transport via ABC system, EC 3.6.3.17
   ATP [cytosol] + D-glucose [extracellular space] + H2O [cytosol] -> ADP [cytosol] + D-glucose [cytosol] + H+ [cytosol] + phosphate [cytosol]
   Genes: SMAG_RS07865
   MetaNetX MNXR93922

73. D-glucose transport via PEP:Pyr PTS
   D-glucose [extracellular space] + Phosphoenolpyruvate [cytosol] -> D-Glucose 6-phosphate [cytosol] + Pyruvate [cytosol]
   Genes: ((SMAG_RS07750 or SMAG_RS06675) and (SMAG_RS06675 or SMAG_RS07750 or SMAG_RS12205) and (SMAG_RS06675 or SMAG_RS07750)) or ((SMAG_RS07750 or SMAG_RS06675) and unknown gene and SMAG_RS09830 and (SMAG_RS06675 or SMAG_RS12205 or SMAG_RS07750) and (SMAG_RS07750 or SMAG_RS06675)) or (SMAG_RS08005 and SMAG_RS08005)
   MetaNetX MNXR93928

74. L-glutamine transport via ABC system, EC 3.6.3.21
   ATP [cytosol] + L-glutamine [extracellular space] + H2O [cytosol] -> ADP [cytosol] + L-glutamine [cytosol] + H+ [cytosol] + phosphate [cytosol]
   Genes: 553580.3.1311_24.peg
   MetaNetX MNXR2704

75. L-glutamate transport via ABC system, EC 3.6.3.21
   ATP [cytosol] + L-glutamate [extracellular space] + H2O [cytosol] -> ADP [cytosol] + L-glutamate [cytosol] + H+ [cytosol] + phosphate [cytosol]
   Genes: SMAG_RS11230
   MetaNetX MNXR39726

76. L-glutamate transport via proton symport, reversible
   L-glutamate [extracellular space] + H+ [extracellular space] <-> L-glutamate [cytosol] + H+ [cytosol]
   Genes: SMAG_RS05885
   MetaNetX MNXR31615

77. Glycyl-L-asparagine transport via ABC system
   ATP [cytosol] + Glycyl-L-asparagine [extracellular space] + H2O [cytosol] -> ADP [cytosol] + Glycyl-L-asparagine [cytosol] + H+ [cytosol] + phosphate [cytosol]
   Genes: (SMAG_RS0103945 or SMAG_RS09385) or (SMAG_RS09365 or SMAG_RS09395) or (SMAG_RS09380 or SMAG_RS0103940) or SMAG_RS06330 or (SMAG_RS09375 or SMAG_RS07980 or SMAG_RS09370)
   MetaNetX MNXR66738

78. Glycyl-L-aspartate transport via ABC system
   ATP [cytosol] + Glycyl-L-aspartate [extracellular space] + H2O [cytosol] -> ADP [cytosol] + Glycyl-L-aspartate [cytosol] + H+ [cytosol] + phosphate [cytosol]
   Genes: (SMAG_RS09385 or SMAG_RS0103945) or (SMAG_RS09395 or SMAG_RS09365) or (SMAG_RS09380 or SMAG_RS0103940) or SMAG_RS06330 or (SMAG_RS09370 or SMAG_RS07980 or SMAG_RS09375)
   MetaNetX MNXR66732

79. Glycine betaine transport via ABC system
   ATP [cytosol] + glycine betaine [extracellular space] + H2O [cytosol] -> ADP [cytosol] + glycine betaine [cytosol] + H+ [cytosol] + phosphate [cytosol]
   Genes: (unknown gene and SMAG_RS12555 and unknown gene) or SMAG_RS12555
   MetaNetX MNXR2744

80. Glycine betaine transport via proton symport, reversible
   glycine betaine [extracellular space] + H+ [extracellular space] <-> glycine betaine [cytosol] + H+ [cytosol]
   Genes: SMAG_RS11840 or SMAG_RS04910
   MetaNetX MNXR2745

81. glycerol-3-phosphate transport in via proton symport irreversible
   Glycerol 3-phosphate [extracellular space] + H+ [extracellular space] -> Glycerol 3-phosphate [cytosol] + H+ [cytosol]
   Genes: SMAG_RS08460

82. Gly-Cys ABC transporter
   ATP [cytosol] + Gly-Cys [extracellular space] + H2O [cytosol] -> ADP [cytosol] + Gly-Cys [cytosol] + H+ [cytosol] + phosphate [cytosol]
   Genes: (SMAG_RS0103945 or SMAG_RS09385) or (SMAG_RS09395 or SMAG_RS09365) or (SMAG_RS09380 or SMAG_RS0103940) or SMAG_RS06330 or (SMAG_RS09370 or SMAG_RS07980 or SMAG_RS09375)
   MetaNetX MNXR29608

83. Glycerol Transport via Channel
   Glycerol [cytosol] <-> Glycerol [extracellular space]
   Genes: SMAG_RS11570
   MetaNetX MNXR100343

84. Glycyl-L-glutamine transport via ABC system
   ATP [cytosol] + Glycyl-L-glutamine [extracellular space] + H2O [cytosol] -> ADP [cytosol] + Glycyl-L-glutamine [cytosol] + H+ [cytosol] + phosphate [cytosol]
   Genes: (SMAG_RS0103945 or SMAG_RS09385) or (SMAG_RS09395 or SMAG_RS09365) or (SMAG_RS0103940 or SMAG_RS09380) or SMAG_RS06330 or (SMAG_RS09370 or SMAG_RS07980 or SMAG_RS09375)
   MetaNetX MNXR66739

85. Glycyl-L-glutamate transport via ABC system
   ATP [cytosol] + Glycyl-L-glutamate [extracellular space] + H2O [cytosol] -> ADP [cytosol] + Glycyl-L-glutamate [cytosol] + H+ [cytosol] + phosphate [cytosol]
   Genes: (SMAG_RS09385 or SMAG_RS0103945) or (SMAG_RS09365 or SMAG_RS09395) or (SMAG_RS09380 or SMAG_RS0103940) or SMAG_RS06330 or (SMAG_RS07980 or SMAG_RS09370 or SMAG_RS09375)
   MetaNetX MNXR66729

86. Transport of Glycylleucine by the Apical Pept1 Amino Acid Transporters
   Glycylleucine [extracellular space] + H+ [extracellular space] -> Glycylleucine [cytosol] + H+ [cytosol]
   Genes: (SMAG_RS09385 or SMAG_RS0103945) or (SMAG_RS09365 or SMAG_RS09395) or (SMAG_RS09380 or SMAG_RS0103940) or SMAG_RS06330 or (SMAG_RS09375 or SMAG_RS09370 or SMAG_RS07980)
   MetaNetX MNXR100350

87. Glycyl-L-methionine transport via ABC system
   ATP [cytosol] + Glycyl-L-methionine [extracellular space] + H2O [cytosol] -> ADP [cytosol] + Glycyl-L-methionine [cytosol] + H+ [cytosol] + phosphate [cytosol]
   Genes: (SMAG_RS0103945 or SMAG_RS09385) or (SMAG_RS09395 or SMAG_RS09365) or (SMAG_RS0103940 or SMAG_RS09380) or SMAG_RS06330 or (SMAG_RS09375 or SMAG_RS07980 or SMAG_RS09370)
   MetaNetX MNXR66730

Subsystem: Transport, extracellular